Nitrogen metabolism - Arthrobacter sp. ATCC 21022
KEGG pathway arz00910
Organism: Arthrobacter sp. ATCC 21022 (Prokaryotes > Bacteria > Actinomycetota > Paenarthrobacter)
Projected from a reference pathway through KEGG orthologs, so not all of it need apply to this organism.
Only part of this genome's gene assignments is listed here.
Class: Metabolism > Energy metabolism

Reactions
* Nitrite => Ammonia. Ammonia + 3 NAD+ + 2 H2O <=> Nitrite + 3 NADH + 3 H+ (R00787, EC 1.7.1.15). Catalysed by nitrite reductase (NADH) large subunit: AUT26_06090; nitrite reductase (NADH) small subunit: AUT26_06095.
* Ammonia => L-Glutamine. ATP + L-Glutamate + Ammonia <=> ADP + Orthophosphate + L-Glutamine (R00253, EC 6.3.1.2). Catalysed by glutamine synthetase: AUT26_02085, AUT26_07620, AUT26_07640.
* L-Glutamate <=> Ammonia. L-Glutamate + NAD+ + H2O <=> 2-Oxoglutarate + Ammonia + NADH + H+ (R00243, EC 1.4.1.2). Catalysed by glutamate dehydrogenase: AUT26_01720, AUT26_09015, AUT26_13215.
* L-Glutamate <=> Ammonia. L-Glutamate + NADP+ + H2O <=> 2-Oxoglutarate + Ammonia + NADPH + H+ (R00248, EC 1.4.1.13, 1.4.1.4). Catalysed by glutamate dehydrogenase (NADP+): AUT26_15925; glutamate synthase (NADPH) large chain: AUT26_08120; glutamate synthase (NADPH) small chain: gltD (AUT26_08125).
* L-Glutamine => L-Glutamate. 2 L-Glutamate + NADP+ <=> L-Glutamine + 2-Oxoglutarate + NADPH + H+ (R00114, EC 1.4.1.13). Catalysed by glutamate synthase (NADPH) large chain: AUT26_08120; glutamate synthase (NADPH) small chain: gltD.
* CO2 => HCO3-. HCO3- + H+ <=> CO2 + H2O (R10092, EC 4.2.1.1). Catalysed by carbonic anhydrase: AUT26_05720, AUT26_16360.
* 2-Nitropropane => Nitrite. Ethylnitronate + Oxygen + Reduced FMN <=> Acetaldehyde + Nitrite + FMN + H2O (R00025, EC 1.13.12.16). Catalysed by nitronate monooxygenase: AUT26_13935.
* Nitrile => Ammonia. Nitrile + 2 H2O <=> Carboxylate + Ammonia (R00540, EC 3.5.5.1). Catalysed by nitrilase: AUT26_19485.
